Phenylalanine, tyrosine and tryptophan biosynthesis - Weissella ceti WS105
KEGG pathway wci00400
Organism: Weissella ceti WS105 (Prokaryotes > Bacteria > Bacilli > Weissella)
Genes are placed on KEGG's reference pathway by orthology. The organism may not use every step.
Class: Metabolism > Amino acid metabolism

## Shikimate pathway, phosphoenolpyruvate + erythrose-4P => chorismate (module M00022, partly present)
(1) Phosphoenolpyruvate + D-Erythrose 4-phosphate => 2-Dehydro-3-deoxy-D-arabino-heptonate 7-phosphate. Phosphoenolpyruvate + D-Erythrose 4-phosphate + H2O <=> 2-Dehydro-3-deoxy-D-arabino-heptonate 7-phosphate + Orthophosphate (R01826, EC 2.5.1.54). Catalysed by 3-deoxy-7-phosphoheptulonate synthase: WS105_0895.
(2) 2-Dehydro-3-deoxy-D-arabino-heptonate 7-phosphate => 3-Dehydroquinate. 2-Dehydro-3-deoxy-D-arabino-heptonate 7-phosphate <=> 3-Dehydroquinate + Orthophosphate (R03083, EC 4.2.3.4). Catalysed by 3-dehydroquinate synthase: WS105_0894.
(3) 3-Dehydroquinate <=> 3-Dehydroshikimate. 3-Dehydroquinate <=> 3-Dehydroshikimate + H2O (R03084, EC 4.2.1.10). Catalysed by 3-dehydroquinate dehydratase I: WS105_0890.
(4) 3-Dehydroshikimate <=> Shikimate. Reaction R02413. No gene is listed for this step.
(5) Shikimate => Shikimate 3-phosphate. ATP + Shikimate <=> ADP + Shikimate 3-phosphate (R02412, EC 2.7.1.71). Catalysed by shikimate kinase: WS105_0891.
(6) Shikimate 3-phosphate <=> 5-O-(1-Carboxyvinyl)-3-phosphoshikimate. Phosphoenolpyruvate + Shikimate 3-phosphate <=> Orthophosphate + 5-O-(1-Carboxyvinyl)-3-phosphoshikimate (R03460, EC 2.5.1.19). Catalysed by 3-phosphoshikimate 1-carboxyvinyltransferase: WS105_0892.
(7) 5-O-(1-Carboxyvinyl)-3-phosphoshikimate => Chorismate. 5-O-(1-Carboxyvinyl)-3-phosphoshikimate <=> Chorismate + Orthophosphate (R01714, EC 4.2.3.5). Catalysed by chorismate synthase: WS105_0893.
